Oxysterol-binding protein-related protein 2 (gene OSBPL2, UniProt Q9H1P3, HMDBP10974, locus 20q13.3); also called ORP-2, OSBP-related protein 2 (part 7 of 11)

Organism: Homo sapiens

Associated metabolites
PA(20:5(5Z,8Z,11Z,14Z,16E)-OH(18)/15:0); PA(20:5(5Z,8Z,11Z,14Z,16E)-OH(18)/16:0); PA(20:5(5Z,8Z,11Z,14Z,16E)-OH(18)/16:1(9Z)); PA(20:5(5Z,8Z,11Z,14Z,16E)-OH(18)/17:0); PA(20:5(5Z,8Z,11Z,14Z,16E)-OH(18)/18:0); PA(20:5(5Z,8Z,11Z,14Z,16E)-OH(18)/18:1(11Z)); PA(20:5(5Z,8Z,11Z,14Z,16E)-OH(18)/18:1(9Z)); PA(20:5(5Z,8Z,11Z,14Z,16E)-OH(18)/18:2(9Z,11Z)); PA(20:5(5Z,8Z,11Z,14Z,16E)-OH(18)/18:2(9Z,12Z)); PA(20:5(5Z,8Z,11Z,14Z,16E)-OH(18)/18:3(6Z,9Z,12Z)); PA(20:5(5Z,8Z,11Z,14Z,16E)-OH(18)/18:3(9Z,12Z,15Z)); PA(20:5(5Z,8Z,11Z,14Z,16E)-OH(18)/18:4(6Z,9Z,12Z,15Z)); PA(20:5(5Z,8Z,11Z,14Z,16E)-OH(18)/19:0); PA(20:5(5Z,8Z,11Z,14Z,16E)-OH(18)/19:2(10Z,13Z)); PA(20:5(5Z,8Z,11Z,14Z,16E)-OH(18)/20:0); PA(20:5(5Z,8Z,11Z,14Z,16E)-OH(18)/20:1(11Z)); PA(20:5(5Z,8Z,11Z,14Z,16E)-OH(18)/20:2(11Z,14Z)); PA(20:5(5Z,8Z,11Z,14Z,16E)-OH(18)/20:3(5Z,8Z,11Z)); PA(20:5(5Z,8Z,11Z,14Z,16E)-OH(18)/20:3(8Z,11Z,14Z)); PA(20:5(5Z,8Z,11Z,14Z,16E)-OH(18)/20:4(5Z,8Z,11Z,14Z)); PA(20:5(5Z,8Z,11Z,14Z,16E)-OH(18)/20:4(8Z,11Z,14Z,17Z)); PA(20:5(5Z,8Z,11Z,14Z,16E)-OH(18)/20:5(5Z,8Z,11Z,14Z,17Z)); PA(20:5(5Z,8Z,11Z,14Z,16E)-OH(18)/21:0); PA(20:5(5Z,8Z,11Z,14Z,16E)-OH(18)/22:0); PA(20:5(5Z,8Z,11Z,14Z,16E)-OH(18)/22:1(13Z)); PA(20:5(5Z,8Z,11Z,14Z,16E)-OH(18)/22:2(13Z,16Z)); PA(20:5(5Z,8Z,11Z,14Z,16E)-OH(18)/22:4(7Z,10Z,13Z,16Z)); PA(20:5(5Z,8Z,11Z,14Z,16E)-OH(18)/22:5(4Z,7Z,10Z,13Z,16Z)); PA(20:5(5Z,8Z,11Z,14Z,16E)-OH(18)/22:5(7Z,10Z,13Z,16Z,19Z)); PA(20:5(5Z,8Z,11Z,14Z,16E)-OH(18)/22:6(4Z,7Z,10Z,13Z,16Z,19Z)); PA(20:5(5Z,8Z,11Z,14Z,16E)-OH(18)/24:0); PA(20:5(5Z,8Z,11Z,14Z,16E)-OH(18)/24:1(15Z)); PA(20:5(5Z,8Z,11Z,14Z,16E)-OH(18)/2:0); PA(20:5(5Z,8Z,11Z,14Z,16E)-OH(18)/8:0); PA(20:5(5Z,8Z,11Z,14Z,16E)-OH(18)/a-13:0); PA(20:5(5Z,8Z,11Z,14Z,16E)-OH(18)/a-15:0); PA(20:5(5Z,8Z,11Z,14Z,16E)-OH(18)/a-17:0); PA(20:5(5Z,8Z,11Z,14Z,16E)-OH(18)/a-21:0); PA(20:5(5Z,8Z,11Z,14Z,16E)-OH(18)/a-25:0); PA(20:5(5Z,8Z,11Z,14Z,16E)-OH(18)/i-12:0); PA(20:5(5Z,8Z,11Z,14Z,16E)-OH(18)/i-13:0); PA(20:5(5Z,8Z,11Z,14Z,16E)-OH(18)/i-14:0); PA(20:5(5Z,8Z,11Z,14Z,16E)-OH(18)/i-15:0); PA(20:5(5Z,8Z,11Z,14Z,16E)-OH(18)/i-16:0); PA(20:5(5Z,8Z,11Z,14Z,16E)-OH(18)/i-17:0); PA(20:5(5Z,8Z,11Z,14Z,16E)-OH(18)/i-18:0); PA(20:5(5Z,8Z,11Z,14Z,16E)-OH(18)/i-19:0); PA(20:5(5Z,8Z,11Z,14Z,16E)-OH(18)/i-20:0); PA(20:5(5Z,8Z,11Z,14Z,16E)-OH(18)/i-21:0); PA(20:5(5Z,8Z,11Z,14Z,16E)-OH(18)/i-22:0); PA(20:5(5Z,8Z,11Z,14Z,16E)-OH(18)/i-24:0); PA(20:5(5Z,8Z,11Z,14Z,16E)-OH(18)/P-16:0); PA(20:5(5Z,8Z,11Z,14Z,16E)-OH(18R)/10:0); PA(20:5(5Z,8Z,11Z,14Z,16E)-OH(18R)/12:0); PA(20:5(5Z,8Z,11Z,14Z,16E)-OH(18R)/13:0); PA(20:5(5Z,8Z,11Z,14Z,16E)-OH(18R)/14:0); PA(20:5(5Z,8Z,11Z,14Z,16E)-OH(18R)/14:1(9Z)); PA(20:5(5Z,8Z,11Z,14Z,16E)-OH(18R)/15:0); PA(20:5(5Z,8Z,11Z,14Z,16E)-OH(18R)/16:0); PA(20:5(5Z,8Z,11Z,14Z,16E)-OH(18R)/16:1(9Z)); PA(20:5(5Z,8Z,11Z,14Z,16E)-OH(18R)/17:0); PA(20:5(5Z,8Z,11Z,14Z,16E)-OH(18R)/18:0); PA(20:5(5Z,8Z,11Z,14Z,16E)-OH(18R)/18:1(11Z)); PA(20:5(5Z,8Z,11Z,14Z,16E)-OH(18R)/18:1(9Z)); PA(20:5(5Z,8Z,11Z,14Z,16E)-OH(18R)/18:2(9Z,11Z)); PA(20:5(5Z,8Z,11Z,14Z,16E)-OH(18R)/18:2(9Z,12Z)); PA(20:5(5Z,8Z,11Z,14Z,16E)-OH(18R)/18:3(6Z,9Z,12Z)); PA(20:5(5Z,8Z,11Z,14Z,16E)-OH(18R)/18:3(9Z,12Z,15Z)); PA(20:5(5Z,8Z,11Z,14Z,16E)-OH(18R)/18:4(6Z,9Z,12Z,15Z)); PA(20:5(5Z,8Z,11Z,14Z,16E)-OH(18R)/19:0); PA(20:5(5Z,8Z,11Z,14Z,16E)-OH(18R)/19:2(10Z,13Z)); PA(20:5(5Z,8Z,11Z,14Z,16E)-OH(18R)/20:0); PA(20:5(5Z,8Z,11Z,14Z,16E)-OH(18R)/20:1(11Z)); PA(20:5(5Z,8Z,11Z,14Z,16E)-OH(18R)/20:2(11Z,14Z)); PA(20:5(5Z,8Z,11Z,14Z,16E)-OH(18R)/20:3(5Z,8Z,11Z)); PA(20:5(5Z,8Z,11Z,14Z,16E)-OH(18R)/20:3(8Z,11Z,14Z)); PA(20:5(5Z,8Z,11Z,14Z,16E)-OH(18R)/20:4(5Z,8Z,11Z,14Z)); PA(20:5(5Z,8Z,11Z,14Z,16E)-OH(18R)/20:4(8Z,11Z,14Z,17Z)); PA(20:5(5Z,8Z,11Z,14Z,16E)-OH(18R)/20:5(5Z,8Z,11Z,14Z,17Z)); PA(20:5(5Z,8Z,11Z,14Z,16E)-OH(18R)/21:0); PA(20:5(5Z,8Z,11Z,14Z,16E)-OH(18R)/22:0); PA(20:5(5Z,8Z,11Z,14Z,16E)-OH(18R)/22:1(13Z)); PA(20:5(5Z,8Z,11Z,14Z,16E)-OH(18R)/22:2(13Z,16Z)); PA(20:5(5Z,8Z,11Z,14Z,16E)-OH(18R)/22:4(7Z,10Z,13Z,16Z)); PA(20:5(5Z,8Z,11Z,14Z,16E)-OH(18R)/22:5(4Z,7Z,10Z,13Z,16Z)); PA(20:5(5Z,8Z,11Z,14Z,16E)-OH(18R)/22:5(7Z,10Z,13Z,16Z,19Z)); PA(20:5(5Z,8Z,11Z,14Z,16E)-OH(18R)/22:6(4Z,7Z,10Z,13Z,16Z,19Z)); PA(20:5(5Z,8Z,11Z,14Z,16E)-OH(18R)/24:0); PA(20:5(5Z,8Z,11Z,14Z,16E)-OH(18R)/24:1(15Z)); PA(20:5(5Z,8Z,11Z,14Z,16E)-OH(18R)/2:0); PA(20:5(5Z,8Z,11Z,14Z,16E)-OH(18R)/8:0); PA(20:5(5Z,8Z,11Z,14Z,16E)-OH(18R)/a-13:0); PA(20:5(5Z,8Z,11Z,14Z,16E)-OH(18R)/a-15:0); PA(20:5(5Z,8Z,11Z,14Z,16E)-OH(18R)/a-17:0); PA(20:5(5Z,8Z,11Z,14Z,16E)-OH(18R)/a-21:0); PA(20:5(5Z,8Z,11Z,14Z,16E)-OH(18R)/a-25:0); PA(20:5(5Z,8Z,11Z,14Z,16E)-OH(18R)/i-12:0); PA(20:5(5Z,8Z,11Z,14Z,16E)-OH(18R)/i-13:0); PA(20:5(5Z,8Z,11Z,14Z,16E)-OH(18R)/i-14:0); PA(20:5(5Z,8Z,11Z,14Z,16E)-OH(18R)/i-15:0); PA(20:5(5Z,8Z,11Z,14Z,16E)-OH(18R)/i-16:0); PA(20:5(5Z,8Z,11Z,14Z,16E)-OH(18R)/i-17:0); PA(20:5(5Z,8Z,11Z,14Z,16E)-OH(18R)/i-18:0); PA(20:5(5Z,8Z,11Z,14Z,16E)-OH(18R)/i-19:0); PA(20:5(5Z,8Z,11Z,14Z,16E)-OH(18R)/i-20:0); PA(20:5(5Z,8Z,11Z,14Z,16E)-OH(18R)/i-21:0); PA(20:5(5Z,8Z,11Z,14Z,16E)-OH(18R)/i-22:0); PA(20:5(5Z,8Z,11Z,14Z,16E)-OH(18R)/i-24:0); PA(20:5(5Z,8Z,11Z,14Z,16E)-OH(18R)/P-16:0); PA(20:5(5Z,8Z,11Z,14Z,17Z)/14:0); PA(20:5(5Z,8Z,11Z,14Z,17Z)/14:1(9Z)); PA(20:5(5Z,8Z,11Z,14Z,17Z)/15:0); PA(20:5(5Z,8Z,11Z,14Z,17Z)/16:0); PA(20:5(5Z,8Z,11Z,14Z,17Z)/16:1(9Z)); PA(20:5(5Z,8Z,11Z,14Z,17Z)/18:0); PA(20:5(5Z,8Z,11Z,14Z,17Z)/18:1(11Z)); PA(20:5(5Z,8Z,11Z,14Z,17Z)/18:1(12Z)-2OH(9,10)); PA(20:5(5Z,8Z,11Z,14Z,17Z)/18:1(12Z)-O(9S,10R)); PA(20:5(5Z,8Z,11Z,14Z,17Z)/18:1(9Z)); PA(20:5(5Z,8Z,11Z,14Z,17Z)/18:1(9Z)-O(12,13)); PA(20:5(5Z,8Z,11Z,14Z,17Z)/18:2(10E,12Z)+=O(9)); PA(20:5(5Z,8Z,11Z,14Z,17Z)/18:2(9Z,11E)+=O(13)); PA(20:5(5Z,8Z,11Z,14Z,17Z)/18:2(9Z,12Z)); PA(20:5(5Z,8Z,11Z,14Z,17Z)/18:3(10,12,15)-OH(9)); PA(20:5(5Z,8Z,11Z,14Z,17Z)/18:3(6Z,9Z,12Z)); PA(20:5(5Z,8Z,11Z,14Z,17Z)/18:3(9,11,15)-OH(13)); PA(20:5(5Z,8Z,11Z,14Z,17Z)/18:3(9Z,12Z,15Z)); PA(20:5(5Z,8Z,11Z,14Z,17Z)/18:4(6Z,9Z,12Z,15Z)); PA(20:5(5Z,8Z,11Z,14Z,17Z)/20:0); PA(20:5(5Z,8Z,11Z,14Z,17Z)/20:1(11Z)); PA(20:5(5Z,8Z,11Z,14Z,17Z)/20:2(11Z,14Z)); PA(20:5(5Z,8Z,11Z,14Z,17Z)/20:3(5Z,11Z,14Z)-O(8,9)); PA(20:5(5Z,8Z,11Z,14Z,17Z)/20:3(5Z,8Z,11Z)); PA(20:5(5Z,8Z,11Z,14Z,17Z)/20:3(5Z,8Z,11Z)-O(14R,15S)); PA(20:5(5Z,8Z,11Z,14Z,17Z)/20:3(5Z,8Z,14Z)-O(11S,12R)); PA(20:5(5Z,8Z,11Z,14Z,17Z)/20:3(6,8,11)-OH(5)); PA(20:5(5Z,8Z,11Z,14Z,17Z)/20:3(8Z,11Z,14Z)); PA(20:5(5Z,8Z,11Z,14Z,17Z)/20:3(8Z,11Z,14Z)-2OH(5,6)); PA(20:5(5Z,8Z,11Z,14Z,17Z)/20:3(8Z,11Z,14Z)-O(5,6)); PA(20:5(5Z,8Z,11Z,14Z,17Z)/20:4(5E,8Z,12Z,14Z)-OH(11R)); PA(20:5(5Z,8Z,11Z,14Z,17Z)/20:4(5Z,7E,11Z,14Z)-OH(9)); PA(20:5(5Z,8Z,11Z,14Z,17Z)/20:4(5Z,8Z,10E,14Z)-OH(12S)); PA(20:5(5Z,8Z,11Z,14Z,17Z)/20:4(5Z,8Z,11Z,13E)+=O(15)); PA(20:5(5Z,8Z,11Z,14Z,17Z)/20:4(5Z,8Z,11Z,13E)-OH(15S)); PA(20:5(5Z,8Z,11Z,14Z,17Z)/20:4(5Z,8Z,11Z,14Z)); PA(20:5(5Z,8Z,11Z,14Z,17Z)/20:4(5Z,8Z,11Z,14Z)-OH(16R)); PA(20:5(5Z,8Z,11Z,14Z,17Z)/20:4(5Z,8Z,11Z,14Z)-OH(17)); PA(20:5(5Z,8Z,11Z,14Z,17Z)/20:4(5Z,8Z,11Z,14Z)-OH(18R)); PA(20:5(5Z,8Z,11Z,14Z,17Z)/20:4(5Z,8Z,11Z,14Z)-OH(19S)); PA(20:5(5Z,8Z,11Z,14Z,17Z)/20:4(5Z,8Z,11Z,14Z)-OH(20)); PA(20:5(5Z,8Z,11Z,14Z,17Z)/20:4(6E,8Z,11Z,13E)-2OH(5S,15S)); PA(20:5(5Z,8Z,11Z,14Z,17Z)/20:4(6E,8Z,11Z,14Z)+=O(5)); PA(20:5(5Z,8Z,11Z,14Z,17Z)/20:4(6E,8Z,11Z,14Z)-OH(5S)); PA(20:5(5Z,8Z,11Z,14Z,17Z)/20:4(6Z,8E,10E,14Z)-2OH(5S,12R)); PA(20:5(5Z,8Z,11Z,14Z,17Z)/20:4(7E,9E,11Z,13E)-3OH(5S,6R,15S)); PA(20:5(5Z,8Z,11Z,14Z,17Z)/20:4(8Z,11Z,14Z,17Z)); PA(20:5(5Z,8Z,11Z,14Z,17Z)/20:4(8Z,11Z,14Z,17Z)-2OH(5S,6R)); PA(20:5(5Z,8Z,11Z,14Z,17Z)/20:5(5Z,8Z,10E,14Z,17Z)-OH(12)); PA(20:5(5Z,8Z,11Z,14Z,17Z)/20:5(5Z,8Z,11Z,14Z,16E)-OH(18)); PA(20:5(5Z,8Z,11Z,14Z,17Z)/20:5(5Z,8Z,11Z,14Z,16E)-OH(18R)); PA(20:5(5Z,8Z,11Z,14Z,17Z)/20:5(5Z,8Z,11Z,14Z,17Z)); PA(20:5(5Z,8Z,11Z,14Z,17Z)/20:5(6E,8Z,11Z,14Z,17Z)-OH(5)); PA(20:5(5Z,8Z,11Z,14Z,17Z)/20:5(7Z,9Z,11E,13E,17Z)-3OH(5,6,15)); PA(20:5(5Z,8Z,11Z,14Z,17Z)/22:0); PA(20:5(5Z,8Z,11Z,14Z,17Z)/22:1(13Z)); PA(20:5(5Z,8Z,11Z,14Z,17Z)/22:2(13Z,16Z)); PA(20:5(5Z,8Z,11Z,14Z,17Z)/22:4(7Z,10Z,13Z,16Z)); PA(20:5(5Z,8Z,11Z,14Z,17Z)/22:5(4Z,7Z,10Z,13Z,16Z)); PA(20:5(5Z,8Z,11Z,14Z,17Z)/22:5(4Z,7Z,10Z,13Z,19Z)-O(16,17)); PA(20:5(5Z,8Z,11Z,14Z,17Z)/22:5(7Z,10Z,13Z,16Z,19Z)); PA(20:5(5Z,8Z,11Z,14Z,17Z)/22:6(4Z,7Z,10Z,12E,16Z,19Z)-OH(14)); PA(20:5(5Z,8Z,11Z,14Z,17Z)/22:6(4Z,7Z,10Z,13E,15E,19Z)-OH(17)); PA(20:5(5Z,8Z,11Z,14Z,17Z)/22:6(4Z,7Z,10Z,13Z,16Z,19Z)); PA(20:5(5Z,8Z,11Z,14Z,17Z)/22:6(4Z,7Z,11E,13Z,15E,19Z)-2OH(10S,17)); PA(20:5(5Z,8Z,11Z,14Z,17Z)/22:6(4Z,8Z,10Z,13Z,16Z,19Z)-OH(7)); PA(20:5(5Z,8Z,11Z,14Z,17Z)/22:6(5Z,7Z,10Z,13Z,16Z,19Z)-OH(4)); PA(20:5(5Z,8Z,11Z,14Z,17Z)/22:6(5Z,8E,10Z,13Z,15E,19Z)-2OH(7S, 17S)); PA(20:5(5Z,8Z,11Z,14Z,17Z)/24:0); PA(20:5(5Z,8Z,11Z,14Z,17Z)/24:1(15Z)); PA(20:5(5Z,8Z,11Z,14Z,17Z)/5-iso PGF2VI); PA(20:5(5Z,8Z,11Z,14Z,17Z)/6 keto-PGF1alpha); PA(20:5(5Z,8Z,11Z,14Z,17Z)/LTE4); PA(20:5(5Z,8Z,11Z,14Z,17Z)/PGD1); PA(20:5(5Z,8Z,11Z,14Z,17Z)/PGD2); PA(20:5(5Z,8Z,11Z,14Z,17Z)/PGE1); PA(20:5(5Z,8Z,11Z,14Z,17Z)/PGE2); PA(20:5(5Z,8Z,11Z,14Z,17Z)/PGF1alpha); PA(20:5(5Z,8Z,11Z,14Z,17Z)/PGF2alpha); PA(20:5(5Z,8Z,11Z,14Z,17Z)/PGJ2); PA(20:5(5Z,8Z,11Z,14Z,17Z)/TXB2); PA(20:5(6E,8Z,11Z,14Z,17Z)-OH(5)/10:0); PA(20:5(6E,8Z,11Z,14Z,17Z)-OH(5)/12:0); PA(20:5(6E,8Z,11Z,14Z,17Z)-OH(5)/13:0); PA(20:5(6E,8Z,11Z,14Z,17Z)-OH(5)/14:0); PA(20:5(6E,8Z,11Z,14Z,17Z)-OH(5)/14:1(9Z)); PA(20:5(6E,8Z,11Z,14Z,17Z)-OH(5)/15:0); PA(20:5(6E,8Z,11Z,14Z,17Z)-OH(5)/16:0); PA(20:5(6E,8Z,11Z,14Z,17Z)-OH(5)/16:1(9Z)); PA(20:5(6E,8Z,11Z,14Z,17Z)-OH(5)/17:0); PA(20:5(6E,8Z,11Z,14Z,17Z)-OH(5)/18:0); PA(20:5(6E,8Z,11Z,14Z,17Z)-OH(5)/18:1(11Z)); PA(20:5(6E,8Z,11Z,14Z,17Z)-OH(5)/18:1(9Z)); PA(20:5(6E,8Z,11Z,14Z,17Z)-OH(5)/18:2(9Z,11Z)); PA(20:5(6E,8Z,11Z,14Z,17Z)-OH(5)/18:2(9Z,12Z)); PA(20:5(6E,8Z,11Z,14Z,17Z)-OH(5)/18:3(6Z,9Z,12Z)); PA(20:5(6E,8Z,11Z,14Z,17Z)-OH(5)/18:3(9Z,12Z,15Z)); PA(20:5(6E,8Z,11Z,14Z,17Z)-OH(5)/18:4(6Z,9Z,12Z,15Z)); PA(20:5(6E,8Z,11Z,14Z,17Z)-OH(5)/19:0); PA(20:5(6E,8Z,11Z,14Z,17Z)-OH(5)/19:2(10Z,13Z)); PA(20:5(6E,8Z,11Z,14Z,17Z)-OH(5)/20:0); PA(20:5(6E,8Z,11Z,14Z,17Z)-OH(5)/20:1(11Z)); PA(20:5(6E,8Z,11Z,14Z,17Z)-OH(5)/20:2(11Z,14Z)); PA(20:5(6E,8Z,11Z,14Z,17Z)-OH(5)/20:3(5Z,8Z,11Z)); PA(20:5(6E,8Z,11Z,14Z,17Z)-OH(5)/20:3(8Z,11Z,14Z)); PA(20:5(6E,8Z,11Z,14Z,17Z)-OH(5)/20:4(5Z,8Z,11Z,14Z)); PA(20:5(6E,8Z,11Z,14Z,17Z)-OH(5)/20:4(8Z,11Z,14Z,17Z)); PA(20:5(6E,8Z,11Z,14Z,17Z)-OH(5)/20:5(5Z,8Z,11Z,14Z,17Z)); PA(20:5(6E,8Z,11Z,14Z,17Z)-OH(5)/21:0); PA(20:5(6E,8Z,11Z,14Z,17Z)-OH(5)/22:0); PA(20:5(6E,8Z,11Z,14Z,17Z)-OH(5)/22:1(13Z)); PA(20:5(6E,8Z,11Z,14Z,17Z)-OH(5)/22:2(13Z,16Z)); PA(20:5(6E,8Z,11Z,14Z,17Z)-OH(5)/22:4(7Z,10Z,13Z,16Z)); PA(20:5(6E,8Z,11Z,14Z,17Z)-OH(5)/22:5(4Z,7Z,10Z,13Z,16Z)); PA(20:5(6E,8Z,11Z,14Z,17Z)-OH(5)/22:5(7Z,10Z,13Z,16Z,19Z)); PA(20:5(6E,8Z,11Z,14Z,17Z)-OH(5)/22:6(4Z,7Z,10Z,13Z,16Z,19Z)); PA(20:5(6E,8Z,11Z,14Z,17Z)-OH(5)/24:0); PA(20:5(6E,8Z,11Z,14Z,17Z)-OH(5)/24:1(15Z)); PA(20:5(6E,8Z,11Z,14Z,17Z)-OH(5)/2:0); PA(20:5(6E,8Z,11Z,14Z,17Z)-OH(5)/8:0); PA(20:5(6E,8Z,11Z,14Z,17Z)-OH(5)/a-13:0); PA(20:5(6E,8Z,11Z,14Z,17Z)-OH(5)/a-15:0); PA(20:5(6E,8Z,11Z,14Z,17Z)-OH(5)/a-17:0); PA(20:5(6E,8Z,11Z,14Z,17Z)-OH(5)/a-21:0); PA(20:5(6E,8Z,11Z,14Z,17Z)-OH(5)/a-25:0); PA(20:5(6E,8Z,11Z,14Z,17Z)-OH(5)/i-12:0); PA(20:5(6E,8Z,11Z,14Z,17Z)-OH(5)/i-13:0); PA(20:5(6E,8Z,11Z,14Z,17Z)-OH(5)/i-14:0); PA(20:5(6E,8Z,11Z,14Z,17Z)-OH(5)/i-15:0); PA(20:5(6E,8Z,11Z,14Z,17Z)-OH(5)/i-16:0); PA(20:5(6E,8Z,11Z,14Z,17Z)-OH(5)/i-17:0); PA(20:5(6E,8Z,11Z,14Z,17Z)-OH(5)/i-18:0); PA(20:5(6E,8Z,11Z,14Z,17Z)-OH(5)/i-19:0); PA(20:5(6E,8Z,11Z,14Z,17Z)-OH(5)/i-20:0); PA(20:5(6E,8Z,11Z,14Z,17Z)-OH(5)/i-21:0); PA(20:5(6E,8Z,11Z,14Z,17Z)-OH(5)/i-22:0); PA(20:5(6E,8Z,11Z,14Z,17Z)-OH(5)/i-24:0); PA(20:5(6E,8Z,11Z,14Z,17Z)-OH(5)/P-16:0); PA(20:5(7Z,9Z,11E,13E,17Z)-3OH(5,6,15)/10:0); PA(20:5(7Z,9Z,11E,13E,17Z)-3OH(5,6,15)/12:0); PA(20:5(7Z,9Z,11E,13E,17Z)-3OH(5,6,15)/13:0); PA(20:5(7Z,9Z,11E,13E,17Z)-3OH(5,6,15)/14:0); PA(20:5(7Z,9Z,11E,13E,17Z)-3OH(5,6,15)/14:1(9Z)); PA(20:5(7Z,9Z,11E,13E,17Z)-3OH(5,6,15)/15:0); PA(20:5(7Z,9Z,11E,13E,17Z)-3OH(5,6,15)/16:0); PA(20:5(7Z,9Z,11E,13E,17Z)-3OH(5,6,15)/16:1(9Z)); PA(20:5(7Z,9Z,11E,13E,17Z)-3OH(5,6,15)/17:0); PA(20:5(7Z,9Z,11E,13E,17Z)-3OH(5,6,15)/18:0); PA(20:5(7Z,9Z,11E,13E,17Z)-3OH(5,6,15)/18:1(11Z)); PA(20:5(7Z,9Z,11E,13E,17Z)-3OH(5,6,15)/18:1(9Z)); PA(20:5(7Z,9Z,11E,13E,17Z)-3OH(5,6,15)/18:2(9Z,11Z)); PA(20:5(7Z,9Z,11E,13E,17Z)-3OH(5,6,15)/18:2(9Z,12Z)); PA(20:5(7Z,9Z,11E,13E,17Z)-3OH(5,6,15)/18:3(6Z,9Z,12Z)); PA(20:5(7Z,9Z,11E,13E,17Z)-3OH(5,6,15)/18:3(9Z,12Z,15Z)); PA(20:5(7Z,9Z,11E,13E,17Z)-3OH(5,6,15)/18:4(6Z,9Z,12Z,15Z)); PA(20:5(7Z,9Z,11E,13E,17Z)-3OH(5,6,15)/19:0); PA(20:5(7Z,9Z,11E,13E,17Z)-3OH(5,6,15)/19:2(10Z,13Z)); PA(20:5(7Z,9Z,11E,13E,17Z)-3OH(5,6,15)/20:0); PA(20:5(7Z,9Z,11E,13E,17Z)-3OH(5,6,15)/20:1(11Z)); PA(20:5(7Z,9Z,11E,13E,17Z)-3OH(5,6,15)/20:2(11Z,14Z)); PA(20:5(7Z,9Z,11E,13E,17Z)-3OH(5,6,15)/20:3(5Z,8Z,11Z)); PA(20:5(7Z,9Z,11E,13E,17Z)-3OH(5,6,15)/20:3(8Z,11Z,14Z)); PA(20:5(7Z,9Z,11E,13E,17Z)-3OH(5,6,15)/20:4(5Z,8Z,11Z,14Z)); PA(20:5(7Z,9Z,11E,13E,17Z)-3OH(5,6,15)/20:4(8Z,11Z,14Z,17Z)); PA(20:5(7Z,9Z,11E,13E,17Z)-3OH(5,6,15)/20:5(5Z,8Z,11Z,14Z,17Z)); PA(20:5(7Z,9Z,11E,13E,17Z)-3OH(5,6,15)/21:0); PA(20:5(7Z,9Z,11E,13E,17Z)-3OH(5,6,15)/22:0); PA(20:5(7Z,9Z,11E,13E,17Z)-3OH(5,6,15)/22:1(13Z)); PA(20:5(7Z,9Z,11E,13E,17Z)-3OH(5,6,15)/22:2(13Z,16Z)); PA(20:5(7Z,9Z,11E,13E,17Z)-3OH(5,6,15)/22:4(7Z,10Z,13Z,16Z)); PA(20:5(7Z,9Z,11E,13E,17Z)-3OH(5,6,15)/22:5(4Z,7Z,10Z,13Z,16Z)); PA(20:5(7Z,9Z,11E,13E,17Z)-3OH(5,6,15)/22:5(7Z,10Z,13Z,16Z,19Z)); PA(20:5(7Z,9Z,11E,13E,17Z)-3OH(5,6,15)/22:6(4Z,7Z,10Z,13Z,16Z,19Z)); PA(20:5(7Z,9Z,11E,13E,17Z)-3OH(5,6,15)/24:0); PA(20:5(7Z,9Z,11E,13E,17Z)-3OH(5,6,15)/24:1(15Z)); PA(20:5(7Z,9Z,11E,13E,17Z)-3OH(5,6,15)/2:0); PA(20:5(7Z,9Z,11E,13E,17Z)-3OH(5,6,15)/8:0); PA(20:5(7Z,9Z,11E,13E,17Z)-3OH(5,6,15)/a-13:0); PA(20:5(7Z,9Z,11E,13E,17Z)-3OH(5,6,15)/a-15:0); PA(20:5(7Z,9Z,11E,13E,17Z)-3OH(5,6,15)/a-17:0); PA(20:5(7Z,9Z,11E,13E,17Z)-3OH(5,6,15)/a-21:0); PA(20:5(7Z,9Z,11E,13E,17Z)-3OH(5,6,15)/a-25:0); PA(20:5(7Z,9Z,11E,13E,17Z)-3OH(5,6,15)/i-12:0); PA(20:5(7Z,9Z,11E,13E,17Z)-3OH(5,6,15)/i-13:0); PA(20:5(7Z,9Z,11E,13E,17Z)-3OH(5,6,15)/i-14:0); PA(20:5(7Z,9Z,11E,13E,17Z)-3OH(5,6,15)/i-15:0); PA(20:5(7Z,9Z,11E,13E,17Z)-3OH(5,6,15)/i-16:0); PA(20:5(7Z,9Z,11E,13E,17Z)-3OH(5,6,15)/i-17:0); PA(20:5(7Z,9Z,11E,13E,17Z)-3OH(5,6,15)/i-18:0); PA(20:5(7Z,9Z,11E,13E,17Z)-3OH(5,6,15)/i-19:0); PA(20:5(7Z,9Z,11E,13E,17Z)-3OH(5,6,15)/i-20:0); PA(20:5(7Z,9Z,11E,13E,17Z)-3OH(5,6,15)/i-21:0); PA(20:5(7Z,9Z,11E,13E,17Z)-3OH(5,6,15)/i-22:0); PA(20:5(7Z,9Z,11E,13E,17Z)-3OH(5,6,15)/i-24:0); PA(20:5(7Z,9Z,11E,13E,17Z)-3OH(5,6,15)/P-16:0); PA(21:0/10:0); PA(21:0/12:0); PA(21:0/13:0); PA(21:0/14:0); PA(21:0/15:0); PA(21:0/16:0); PA(21:0/17:0); PA(21:0/18:0); PA(21:0/18:1(12Z)-2OH(9,10)); PA(21:0/18:1(12Z)-O(9S,10R)); PA(21:0/18:1(9Z)-O(12,13)); PA(21:0/18:2(10E,12Z)+=O(9)); PA(21:0/18:2(9Z,11E)+=O(13)); PA(21:0/18:3(10,12,15)-OH(9)); PA(21:0/18:3(9,11,15)-OH(13)); PA(21:0/19:0); PA(21:0/20:0); PA(21:0/20:3(5Z,11Z,14Z)-O(8,9)); PA(21:0/20:3(5Z,8Z,11Z)-O(14R,15S)); PA(21:0/20:3(5Z,8Z,14Z)-O(11S,12R)); PA(21:0/20:3(6,8,11)-OH(5)); PA(21:0/20:3(8Z,11Z,14Z)-2OH(5,6)); PA(21:0/20:3(8Z,11Z,14Z)-O(5,6)); PA(21:0/20:4(5E,8Z,12Z,14Z)-OH(11R)); PA(21:0/20:4(5Z,7E,11Z,14Z)-OH(9)); PA(21:0/20:4(5Z,8Z,10E,14Z)-OH(12S)); PA(21:0/20:4(5Z,8Z,11Z,13E)+=O(15)); PA(21:0/20:4(5Z,8Z,11Z,13E)-OH(15S)); PA(21:0/20:4(5Z,8Z,11Z,14Z)-OH(16R)); PA(21:0/20:4(5Z,8Z,11Z,14Z)-OH(17)); PA(21:0/20:4(5Z,8Z,11Z,14Z)-OH(18R)); PA(21:0/20:4(5Z,8Z,11Z,14Z)-OH(19S)); PA(21:0/20:4(5Z,8Z,11Z,14Z)-OH(20)); PA(21:0/20:4(6E,8Z,11Z,13E)-2OH(5S,15S)); PA(21:0/20:4(6E,8Z,11Z,14Z)+=O(5)); PA(21:0/20:4(6E,8Z,11Z,14Z)-OH(5S)); PA(21:0/20:4(6Z,8E,10E,14Z)-2OH(5S,12R)); PA(21:0/20:4(7E,9E,11Z,13E)-3OH(5S,6R,15S)); PA(21:0/20:4(8Z,11Z,14Z,17Z)-2OH(5S,6R)); PA(21:0/20:5(5Z,8Z,10E,14Z,17Z)-OH(12)); PA(21:0/20:5(5Z,8Z,11Z,14Z,16E)-OH(18)); PA(21:0/20:5(5Z,8Z,11Z,14Z,16E)-OH(18R)); PA(21:0/20:5(6E,8Z,11Z,14Z,17Z)-OH(5)); PA(21:0/20:5(7Z,9Z,11E,13E,17Z)-3OH(5,6,15)); PA(21:0/21:0); PA(21:0/22:0); PA(21:0/22:5(4Z,7Z,10Z,13Z,19Z)-O(16,17)); PA(21:0/22:6(4Z,7Z,10Z,12E,16Z,19Z)-OH(14)); PA(21:0/22:6(4Z,7Z,11E,13Z,15E,19Z)-2OH(10S,17)); PA(21:0/22:6(4Z,8Z,10Z,13Z,16Z,19Z)-OH(7)); PA(21:0/22:6(5Z,7Z,10Z,13Z,16Z,19Z)-OH(4)); PA(21:0/22:6(5Z,8E,10Z,13Z,15E,19Z)-2OH(7S, 17S)); PA(21:0/5-iso PGF2VI); PA(21:0/6 keto-PGF1alpha); PA(21:0/8:0); PA(21:0/a-13:0); PA(21:0/a-15:0); PA(21:0/a-17:0); PA(21:0/a-21:0); PA(21:0/a-25:0); PA(21:0/i-12:0); PA(21:0/i-13:0); PA(21:0/i-14:0); PA(21:0/i-15:0); PA(21:0/i-16:0); PA(21:0/i-17:0); PA(21:0/i-18:0); PA(21:0/i-19:0); PA(21:0/i-20:0); PA(21:0/i-21:0); PA(21:0/i-22:0); PA(21:0/i-24:0); PA(21:0/LTE4); PA(21:0/PGD1); PA(21:0/PGD2); PA(21:0/PGE1); PA(21:0/PGE2); PA(21:0/PGF1alpha); PA(21:0/PGF2alpha); PA(21:0/PGJ2); PA(21:0/TXB2); PA(22:0/10:0); PA(22:0/12:0); PA(22:0/13:0); PA(22:0/14:0); PA(22:0/14:1(9Z)); PA(22:0/15:0); PA(22:0/16:0); PA(22:0/16:1(9Z)); PA(22:0/17:0); PA(22:0/18:0); PA(22:0/18:1(11Z)); PA(22:0/18:1(12Z)-2OH(9,10)); PA(22:0/18:1(12Z)-O(9S,10R)); PA(22:0/18:1(9Z)); PA(22:0/18:1(9Z)-O(12,13)); PA(22:0/18:2(10E,12Z)+=O(9)); PA(22:0/18:2(9Z,11E)+=O(13)); PA(22:0/18:2(9Z,12Z)); PA(22:0/18:3(10,12,15)-OH(9)); PA(22:0/18:3(6Z,9Z,12Z)); PA(22:0/18:3(9,11,15)-OH(13)); PA(22:0/18:3(9Z,12Z,15Z)); PA(22:0/18:4(6Z,9Z,12Z,15Z)); PA(22:0/19:0); PA(22:0/20:0); PA(22:0/20:1(11Z)); PA(22:0/20:2(11Z,14Z)); PA(22:0/20:3(5Z,11Z,14Z)-O(8,9)); PA(22:0/20:3(5Z,8Z,11Z)); PA(22:0/20:3(5Z,8Z,11Z)-O(14R,15S)); PA(22:0/20:3(5Z,8Z,14Z)-O(11S,12R)); PA(22:0/20:3(6,8,11)-OH(5)); PA(22:0/20:3(8Z,11Z,14Z)); PA(22:0/20:3(8Z,11Z,14Z)-2OH(5,6)); PA(22:0/20:3(8Z,11Z,14Z)-O(5,6)); PA(22:0/20:4(5E,8Z,12Z,14Z)-OH(11R)); PA(22:0/20:4(5Z,7E,11Z,14Z)-OH(9)); PA(22:0/20:4(5Z,8Z,10E,14Z)-OH(12S)); PA(22:0/20:4(5Z,8Z,11Z,13E)+=O(15)); PA(22:0/20:4(5Z,8Z,11Z,13E)-OH(15S)); PA(22:0/20:4(5Z,8Z,11Z,14Z)); PA(22:0/20:4(5Z,8Z,11Z,14Z)-OH(16R)); PA(22:0/20:4(5Z,8Z,11Z,14Z)-OH(17)); PA(22:0/20:4(5Z,8Z,11Z,14Z)-OH(18R)); PA(22:0/20:4(5Z,8Z,11Z,14Z)-OH(19S)); PA(22:0/20:4(5Z,8Z,11Z,14Z)-OH(20)); PA(22:0/20:4(6E,8Z,11Z,13E)-2OH(5S,15S)); PA(22:0/20:4(6E,8Z,11Z,14Z)+=O(5)); PA(22:0/20:4(6E,8Z,11Z,14Z)-OH(5S)); PA(22:0/20:4(6Z,8E,10E,14Z)-2OH(5S,12R)); PA(22:0/20:4(7E,9E,11Z,13E)-3OH(5S,6R,15S)); PA(22:0/20:4(8Z,11Z,14Z,17Z)); PA(22:0/20:4(8Z,11Z,14Z,17Z)-2OH(5S,6R)); PA(22:0/20:5(5Z,8Z,10E,14Z,17Z)-OH(12)); PA(22:0/20:5(5Z,8Z,11Z,14Z,16E)-OH(18)); PA(22:0/20:5(5Z,8Z,11Z,14Z,16E)-OH(18R)); PA(22:0/20:5(5Z,8Z,11Z,14Z,17Z)); PA(22:0/20:5(6E,8Z,11Z,14Z,17Z)-OH(5)); PA(22:0/20:5(7Z,9Z,11E,13E,17Z)-3OH(5,6,15)); PA(22:0/21:0); PA(22:0/22:0); PA(22:0/22:1(13Z)); PA(22:0/22:2(13Z,16Z)); PA(22:0/22:4(7Z,10Z,13Z,16Z)); PA(22:0/22:5(4Z,7Z,10Z,13Z,16Z)); PA(22:0/22:5(4Z,7Z,10Z,13Z,19Z)-O(16,17)); PA(22:0/22:5(7Z,10Z,13Z,16Z,19Z)); PA(22:0/22:6(4Z,7Z,10Z,12E,16Z,19Z)-OH(14)); PA(22:0/22:6(4Z,7Z,10Z,13E,15E,19Z)-OH(17)); PA(22:0/22:6(4Z,7Z,10Z,13Z,16Z,19Z)); PA(22:0/22:6(4Z,7Z,11E,13Z,15E,19Z)-2OH(10S,17)); PA(22:0/22:6(4Z,8Z,10Z,13Z,16Z,19Z)-OH(7)); PA(22:0/22:6(5Z,7Z,10Z,13Z,16Z,19Z)-OH(4)); PA(22:0/22:6(5Z,8E,10Z,13Z,15E,19Z)-2OH(7S, 17S)); PA(22:0/24:0); PA(22:0/24:1(15Z)); PA(22:0/5-iso PGF2VI); PA(22:0/6 keto-PGF1alpha); PA(22:0/8:0); PA(22:0/a-13:0); PA(22:0/a-15:0); PA(22:0/a-17:0); PA(22:0/a-21:0); PA(22:0/a-25:0); PA(22:0/i-12:0); PA(22:0/i-13:0); PA(22:0/i-14:0); PA(22:0/i-15:0); PA(22:0/i-16:0); PA(22:0/i-17:0); PA(22:0/i-18:0); PA(22:0/i-19:0); PA(22:0/i-20:0); PA(22:0/i-21:0); PA(22:0/i-22:0); PA(22:0/i-24:0); PA(22:0/LTE4); PA(22:0/PGD1); PA(22:0/PGD2); PA(22:0/PGE1); PA(22:0/PGE2); PA(22:0/PGF1alpha); PA(22:0/PGF2alpha); PA(22:0/PGJ2); PA(22:0/TXB2); PA(22:1(13Z)/14:0); PA(22:1(13Z)/14:1(9Z)); PA(22:1(13Z)/15:0); PA(22:1(13Z)/16:0); PA(22:1(13Z)/16:1(9Z)); PA(22:1(13Z)/18:0); PA(22:1(13Z)/18:1(11Z)); PA(22:1(13Z)/18:1(12Z)-2OH(9,10)); PA(22:1(13Z)/18:1(12Z)-O(9S,10R)); PA(22:1(13Z)/18:1(9Z)); PA(22:1(13Z)/18:1(9Z)-O(12,13)); PA(22:1(13Z)/18:2(10E,12Z)+=O(9)); PA(22:1(13Z)/18:2(9Z,11E)+=O(13)); PA(22:1(13Z)/18:2(9Z,12Z)); PA(22:1(13Z)/18:3(10,12,15)-OH(9)); PA(22:1(13Z)/18:3(6Z,9Z,12Z)); PA(22:1(13Z)/18:3(9,11,15)-OH(13)); PA(22:1(13Z)/18:3(9Z,12Z,15Z)); PA(22:1(13Z)/18:4(6Z,9Z,12Z,15Z)); PA(22:1(13Z)/19:2(10Z,13Z)); PA(22:1(13Z)/20:0); PA(22:1(13Z)/20:1(11Z)); PA(22:1(13Z)/20:2(11Z,14Z)); PA(22:1(13Z)/20:3(5Z,11Z,14Z)-O(8,9)); PA(22:1(13Z)/20:3(5Z,8Z,11Z)); PA(22:1(13Z)/20:3(5Z,8Z,11Z)-O(14R,15S)); PA(22:1(13Z)/20:3(5Z,8Z,14Z)-O(11S,12R)); PA(22:1(13Z)/20:3(6,8,11)-OH(5)); PA(22:1(13Z)/20:3(8Z,11Z,14Z)); PA(22:1(13Z)/20:3(8Z,11Z,14Z)-2OH(5,6)); PA(22:1(13Z)/20:3(8Z,11Z,14Z)-O(5,6)); PA(22:1(13Z)/20:4(5E,8Z,12Z,14Z)-OH(11R)); PA(22:1(13Z)/20:4(5Z,7E,11Z,14Z)-OH(9)); PA(22:1(13Z)/20:4(5Z,8Z,10E,14Z)-OH(12S)); PA(22:1(13Z)/20:4(5Z,8Z,11Z,13E)+=O(15)); PA(22:1(13Z)/20:4(5Z,8Z,11Z,13E)-OH(15S)); PA(22:1(13Z)/20:4(5Z,8Z,11Z,14Z)); PA(22:1(13Z)/20:4(5Z,8Z,11Z,14Z)-OH(16R)); PA(22:1(13Z)/20:4(5Z,8Z,11Z,14Z)-OH(17)); PA(22:1(13Z)/20:4(5Z,8Z,11Z,14Z)-OH(18R)); PA(22:1(13Z)/20:4(5Z,8Z,11Z,14Z)-OH(19S)); PA(22:1(13Z)/20:4(5Z,8Z,11Z,14Z)-OH(20)); PA(22:1(13Z)/20:4(6E,8Z,11Z,13E)-2OH(5S,15S)); PA(22:1(13Z)/20:4(6E,8Z,11Z,14Z)+=O(5)); PA(22:1(13Z)/20:4(6E,8Z,11Z,14Z)-OH(5S)); PA(22:1(13Z)/20:4(6Z,8E,10E,14Z)-2OH(5S,12R)); PA(22:1(13Z)/20:4(7E,9E,11Z,13E)-3OH(5S,6R,15S)); PA(22:1(13Z)/20:4(8Z,11Z,14Z,17Z)); PA(22:1(13Z)/20:4(8Z,11Z,14Z,17Z)-2OH(5S,6R)); PA(22:1(13Z)/20:5(5Z,8Z,10E,14Z,17Z)-OH(12)); PA(22:1(13Z)/20:5(5Z,8Z,11Z,14Z,16E)-OH(18)); PA(22:1(13Z)/20:5(5Z,8Z,11Z,14Z,16E)-OH(18R)); PA(22:1(13Z)/20:5(5Z,8Z,11Z,14Z,17Z)); PA(22:1(13Z)/20:5(6E,8Z,11Z,14Z,17Z)-OH(5)); PA(22:1(13Z)/20:5(7Z,9Z,11E,13E,17Z)-3OH(5,6,15)); PA(22:1(13Z)/22:0); PA(22:1(13Z)/22:1(13Z)); PA(22:1(13Z)/22:2(13Z,16Z)); PA(22:1(13Z)/22:4(7Z,10Z,13Z,16Z)); PA(22:1(13Z)/22:5(4Z,7Z,10Z,13Z,16Z)); PA(22:1(13Z)/22:5(4Z,7Z,10Z,13Z,19Z)-O(16,17)); PA(22:1(13Z)/22:5(7Z,10Z,13Z,16Z,19Z)); PA(22:1(13Z)/22:6(4Z,7Z,10Z,12E,16Z,19Z)-OH(14)); PA(22:1(13Z)/22:6(4Z,7Z,10Z,13E,15E,19Z)-OH(17)); PA(22:1(13Z)/22:6(4Z,7Z,10Z,13Z,16Z,19Z)); PA(22:1(13Z)/22:6(4Z,7Z,11E,13Z,15E,19Z)-2OH(10S,17)); PA(22:1(13Z)/22:6(4Z,8Z,10Z,13Z,16Z,19Z)-OH(7)); PA(22:1(13Z)/22:6(5Z,7Z,10Z,13Z,16Z,19Z)-OH(4)); PA(22:1(13Z)/22:6(5Z,8E,10Z,13Z,15E,19Z)-2OH(7S, 17S)); PA(22:1(13Z)/24:0); PA(22:1(13Z)/24:1(15Z)); PA(22:1(13Z)/5-iso PGF2VI); PA(22:1(13Z)/6 keto-PGF1alpha); PA(22:1(13Z)/LTE4); PA(22:1(13Z)/PGD1); PA(22:1(13Z)/PGD2); PA(22:1(13Z)/PGE1); PA(22:1(13Z)/PGE2); PA(22:1(13Z)/PGF1alpha); PA(22:1(13Z)/PGF2alpha); PA(22:1(13Z)/PGJ2); PA(22:1(13Z)/TXB2); PA(22:2(13Z,16Z)/14:0); PA(22:2(13Z,16Z)/14:1(9Z)); PA(22:2(13Z,16Z)/15:0); PA(22:2(13Z,16Z)/16:0); PA(22:2(13Z,16Z)/16:1(9Z)); PA(22:2(13Z,16Z)/18:0); PA(22:2(13Z,16Z)/18:1(11Z)); PA(22:2(13Z,16Z)/18:1(12Z)-2OH(9,10)); PA(22:2(13Z,16Z)/18:1(12Z)-O(9S,10R)); PA(22:2(13Z,16Z)/18:1(9Z)); PA(22:2(13Z,16Z)/18:1(9Z)-O(12,13)); PA(22:2(13Z,16Z)/18:2(10E,12Z)+=O(9)); PA(22:2(13Z,16Z)/18:2(9Z,11E)+=O(13)); PA(22:2(13Z,16Z)/18:2(9Z,12Z)); PA(22:2(13Z,16Z)/18:3(10,12,15)-OH(9)); PA(22:2(13Z,16Z)/18:3(6Z,9Z,12Z)); PA(22:2(13Z,16Z)/18:3(9,11,15)-OH(13)); PA(22:2(13Z,16Z)/18:3(9Z,12Z,15Z)); PA(22:2(13Z,16Z)/18:4(6Z,9Z,12Z,15Z)); PA(22:2(13Z,16Z)/20:0); PA(22:2(13Z,16Z)/20:1(11Z)); PA(22:2(13Z,16Z)/20:2(11Z,14Z)); PA(22:2(13Z,16Z)/20:3(5Z,11Z,14Z)-O(8,9)); PA(22:2(13Z,16Z)/20:3(5Z,8Z,11Z)); PA(22:2(13Z,16Z)/20:3(5Z,8Z,11Z)-O(14R,15S)); PA(22:2(13Z,16Z)/20:3(5Z,8Z,14Z)-O(11S,12R)); PA(22:2(13Z,16Z)/20:3(6,8,11)-OH(5)); PA(22:2(13Z,16Z)/20:3(8Z,11Z,14Z))